One subsystem of AGORA2 Enterobacter cloacae subsp cloacae ENHKU01, a genome-scale metabolic model of Enterobacter cloacae subsp cloacae ENHKU01, version 2.01: 24 reactions and 20 genes.

- 2-Octaprenyl-3-methyl-6-methoxy-1,4-benzoquinone + NADPH + O2 -> H2O + NADP+ + 2-Octaprenyl-3-methyl-5-hydroxy-6-methoxy-1,4-benzoquinone in the cytosol. oxidoreductase (EC 1.14.13.-), encoded by 1211025.3.1293_16.peg.
- S-Adenosyl-L-methionine + 2-Octaprenyl-3-methyl-5-hydroxy-6-methoxy-1,4-benzoquinone <-> S-Adenosyl-L-homocysteine + Ubiquinone-8 in the cytosol. 3-demethylubiquinone-9 3-o-methyltransferase (EC 2.1.1.64), encoded by 1211025.3.1550_11.peg or 1211025.3.1550_11.peg or 1211025.3.3047_11.peg or 1211025.3.3047_11.peg or 1211025.3.544_11.peg or 1211025.3.544_11.peg or 1211025.3.955_11.peg or 1211025.3.955_11.peg.
- 2-Demethylmenaquinone 8 + S-Adenosyl-L-methionine <-> S-Adenosyl-L-homocysteine + H+ + Menaquinone 8 in the cytosol. S-adenosylmethione:2-demthylmenaquinone methyltransferase (menaquinone 8), encoded by 1211025.3.4220.peg.
- 2-Demethylmenaquinol 8 + S-Adenosyl-L-methionine -> S-Adenosyl-L-homocysteine + H+ + Menaquinol 8 in the cytosol. S-adenosylmethione:2-demthylmenaquinole methyltransferase (menaquinone 8) (EC 2.1.1.163), no gene assigned.
- chorismate -> 4-hydroxybenzoate + Pyruvate in the cytosol. Chorismate pyruvate lyase (EC 4.1.3.40), encoded by 1211025.3.274_1.peg.
- 4-hydroxybenzoate + all-trans-Octaprenyl diphosphate -> 3-Octaprenyl-4-hydroxybenzoate + Diphosphate in the cytosol. Hydroxybenzoate octaprenyltransferase (EC 2.5.1.39), encoded by 1211025.3.275_4.peg.
- 3-Octaprenyl-4-hydroxybenzoate + H+ -> 2-Octaprenylphenol + CO2 in the cytosol. Octaprenyl-hydroxybenzoate decarboxylase (EC 4.1.1.-), encoded by 1211025.3.4212_6.peg.
- 2-Octaprenylphenol + H+ + NADPH + O2 -> 2-Octaprenyl-6-hydroxyphenol + H2O + NADP+ in the cytosol. R04987 (EC 1.14.13.-), encoded by 1211025.3.3653.peg.
- 2-Octaprenyl-6-hydroxyphenol + S-Adenosyl-L-methionine -> 2-Octaprenyl-6-methoxyphenol + S-Adenosyl-L-homocysteine + H+ in the cytosol. 2-octaprenyl-6-hydroxyphenol methylase (EC 2.1.1.222, 2.1.1.64), encoded by 1211025.3.1550_11.peg or 1211025.3.1550_11.peg or 1211025.3.3047_11.peg or 1211025.3.3047_11.peg or 1211025.3.544_11.peg or 1211025.3.544_11.peg or 1211025.3.955_11.peg or 1211025.3.955_11.peg.
- 2-Octaprenyl-6-methoxyphenol + O2 -> 2-Octaprenyl-6-methoxy-1,4-benzoquinone + H2O in the cytosol. 2-octaprenyl-6-methoxyphenol hydroxylase (EC 1.14.13.-), encoded by 1211025.3.3654.peg.
- 2-Octaprenyl-6-methoxyphenol + 2 ATP + 3 H2O + NAD+ -> 2-Octaprenyl-6-methoxy-1,4-benzoquinol + 2 ADP + 3 H+ + NADH + 2 phosphate in the cytosol. 2-octaprenyl-6-methoxyphenol hydroxylase (anaerobic) (EC 1.14.13.-), no gene assigned.
- 2-Octaprenyl-6-methoxy-1,4-benzoquinol + S-Adenosyl-L-methionine -> 2-Octaprenyl-3-methyl-6-methoxy- 1,4-benzoquinol + S-Adenosyl-L-homocysteine + H+ in the cytosol. 2-Octaprenyl-6-methoxy-benzoquinol methylase (EC 2.1.1.201), no gene assigned.
- 2-Octaprenyl-3-methyl-6-methoxy- 1,4-benzoquinol + 2 ATP + 3 H2O + NAD+ -> 2-Octaprenyl-3-methyl-5-hydroxy-6-methoxy-1,4-benzoquinol + 2 ADP + 3 H+ + NADH + 2 phosphate in the cytosol. 2-Octaprenyl-3-methyl-6-methoxy-1,4-benzoquinol hydroxylase (anaerobic) (EC 1.14.13.-), no gene assigned.
- 2-Octaprenyl-3-methyl-5-hydroxy-6-methoxy-1,4-benzoquinol + S-Adenosyl-L-methionine -> S-Adenosyl-L-homocysteine + H+ + Ubiquinol-8 in the cytosol. 3-Dimethylubiquinonol 3-methyltransferase (EC 2.1.1.64), no gene assigned.
- 2-Octaprenylphenol + 2 ATP + 3 H2O + NAD+ -> 2-Octaprenyl-6-hydroxyphenol + 2 ADP + 3 H+ + NADH + 2 phosphate in the cytosol. 2-Octaprenylphenol hydroxylase (anaerobic), no gene assigned.
- chorismate <-> Isochorismate in the cytosol. isochorismate synthase (EC 5.4.99.6), encoded by 1211025.3.3068.peg.
- 2-Oxoglutarate + H+ + Isochorismate -> 2-Succinyl-5-enolpyruvyl-6-hydroxy-3-cyclohexene-1-carboxylate + CO2 in the cytosol. 2-succinyl-5-enolpyruvyl-6-hydroxy-3-cyclohexene-1-carboxylic-acid synthase (EC 2.2.1.9), encoded by 1211025.3.3067.peg.
- 2-Succinyl-5-enolpyruvyl-6-hydroxy-3-cyclohexene-1-carboxylate -> 2-Succinyl-6-hydroxy-2,4-cyclohexadiene-1-carboxylate + Pyruvate in the cytosol. 2-succinyl-6-hydroxy-2,4-cyclohexadiene-1-carboxylate synthase (EC 4.2.99.20), encoded by 1211025.3.3066.peg.
- 2-Succinyl-6-hydroxy-2,4-cyclohexadiene-1-carboxylate -> H2O + o-Succinylbenzoate in the cytosol. O-succinylbenzoate-CoA synthase (EC 4.2.1.-), encoded by 1211025.3.3064.peg.
- ATP + CoA + o-Succinylbenzoate -> AMP + Diphosphate + O-Succinylbenzoyl-CoA in the cytosol. o-succinylbenzoate-CoA ligase (EC 6.2.1.26), encoded by 1211025.3.3063.peg.
- H+ + O-Succinylbenzoyl-CoA -> 1,4-Dihydroxy-2-naphthoyl-CoA + H2O in the cytosol. 1,4-dihydroxy-2-naphthoyl-CoA synthase, encoded by ECENHK_RS15520.
- 1,4-Dihydroxy-2-naphthoyl-CoA + H2O -> CoA + 1,4-Dihydroxy-2-naphthoate + H+ in the cytosol. 1,4-dihydroxy-2-naphthoyl-CoA hydrolase, encoded by 1211025.3.1873.peg.
- 1,4-Dihydroxy-2-naphthoate + all-trans-Octaprenyl diphosphate -> 2-Demethylmenaquinone 8 + CO2 + H+ + Diphosphate in the cytosol. 1,4-dihydroxy-2-naphthoate octaprenyltransferase, encoded by 1211025.3.4312.peg.
- O-Succinylbenzoyl-CoA -> CoA + 1,4-Dihydroxy-2-naphthoate in the cytosol. naphthoate synthase (EC 4.1.3.36), encoded by 1211025.3.3065.peg.

Subsystem: Ubiquinone and other terpenoid-quinone biosynthesis